16bestgem Ectocarpus sp7: Arg/N-end rule pathway (eukaryotic)
Organism: Ectocarpus
14 reactions and 24 genes.

1. RXN-17850
   an N-terminal-L-methionyl-L-asparaginyl-[protein] + acetyl-CoA → an N-terminal-Nα-acetyl-L-methionyl-L-asparaginyl-[protein] + coenzyme A + H+  (cytosol)
   Genes: Ec_08_005960_1

2. RXN-17892
   an N-terminal-Nα-acetyl-L-methionyl-L-asparaginyl-[protein] + H2O → an N-terminal L-asparaginyl-[protein] + N-acetyl-L-methionine  (cytosol)
   Genes: Ec_01_000240_1

3. RXN-17849
   an N-terminal L-asparaginyl-[protein] + H2O → an N-terminal L-aspartyl-[protein] + ammonium  (cytosol)
   Genes: Ec_14_004930_3 and Ec_14_004930_1

4. RXN-17889
   an L-arginyl-[tRNAArg] + an N-terminal L-aspartyl-[protein] → a tRNAArg + an N-terminal L-arginiyl-L-aspartyl-[protein] + H+  (cytosol)
   Genes: Ec_10_001500_1 and Ec_10_001500_2

5. RXN-17851
   an N-terminal-L-methionyl-L-glutaminyl-[protein] + acetyl-CoA → an N-terminal Nα-acetyl-L-methionyl-L-glutaminyl-[protein] + coenzyme A + H+  (cytosol)
   Genes: Ec_08_005960_1

6. RXN-17893
   H2O + an N-terminal Nα-acetyl-L-methionyl-L-glutaminyl-[protein] → an N-terminal L-glutaminyl-[protein] + N-acetyl-L-methionine  (cytosol)
   Genes: Ec_01_000240_1

7. RXN-17879
   an N-terminal L-glutaminyl-[protein] + H2O → an N-terminal L-glutamyl-[protein] + ammonium  (cytosol)
   Genes: (Ec_15_002400_1) or (Ec_00_010770_1)

8. RXN-17888
   an L-arginyl-[tRNAArg] + an N-terminal L-glutamyl-[protein] → a tRNAArg + an N-terminal L-arginiyl-L-glutamyl-[protein] + H+  (cytosol)
   Genes: Ec_10_001500_1 and Ec_10_001500_2

9. RXN-17874
   an N-terminal-L-methionyl-L-cysteinyl-[protein] + H2O → an N-terminal L-cysteinyl-[protein] + L-methionine  (cytosol)
   Genes: (Ec_20_001930_1) or (Ec_04_004530_1 and Ec_04_004560_1) or (Ec_07_001830_1) or (Ec_27_005340_1 and Ec_27_005350_1) or (Ec_05_006300_1) or (Ec_20_005030_1) or (Ec_01_006110_1) or (Ec_01_005740_1) or (Ec_27_006570_1) or (Ec_15_004750_1) or (Ec_04_004560_1) or (Ec_20_001925_1) or (Ec_07_001830_1 and Ec_04_004530_1 and Ec_04_004560_1) or (Ec_04_004530_1) or (Ec_27_005340_1) or (Ec_27_005350_1) or (Ec_02_003460_1) or (Ec_19_000960_3 and Ec_19_000960_1)

10. RXN-17881
   an N-terminal L-cysteinyl-[protein] + hydrogen peroxide → an N-terminal 3-sulfeno-L-alanyl-[protein] + H2O  (cytosol)

11. RXN-17882
   an N-terminal 3-sulfeno-L-alanyl-[protein] + hydrogen peroxide → an N-terminal 3-sulfino-L-alanyl-[protein] + H2O  (cytosol)

12. RXN-17883
   an N-terminal 3-sulfino-L-alanyl-[protein] + hydrogen peroxide → H+ + an N-terminal 3-sulfo-L-alanyl-[protein] + H2O  (cytosol)

13. RXN-17891
   an L-arginyl-[tRNAArg] + an N-terminal 3-sulfo-L-alanyl-[protein] → a tRNAArg + an N-terminal L-arginiyl-3-sulfo-L-alanyl-[protein] + H+  (cytosol)
   Genes: Ec_10_001500_1 and Ec_10_001500_2

14. RXN-17890
   an L-arginyl-[tRNAArg] + an N-terminal 3-sulfino-L-alanyl-[protein] → a tRNAArg + an N-terminal L-arginiyl-3-sulfino-L-alanyl-[protein] + H+  (cytosol)
   Genes: Ec_10_001500_1 and Ec_10_001500_2